592028.3 (emmamglass/ProbioticsAndWomensHealth): Nicotinate and nicotinamide metabolism
Organism: Dialister invisus DSM 15470
14 reactions and 17 genes.
The model file names no subsystems; reactions are grouped by the subsystem or pathway that their identifiers have in BiGG, VMH, KEGG or MetaCyc, so a group may be only a fragment of its pathway.
Identifiers like mros:EHO51_06880 are KEGG genes, often of other species, which seem to stand in for this genome's matching genes.

reaction | equation | compartment | EC | gene rule | PMID
rxn38181_c: NAD diphosphatase | H2O + NAD → AMP + 2 H+ + Nicotinamide ribonucleotide | cytosol | 3.6.1.22, 3.6.1.9 | mros:EHO51_06880 | -
rxn35311_c: Atp:Nicotinamide-Nucleotide Adenylyltransferase, Nucleus | ATP + Nicotinamide ribonucleotide ⇌ NAD + PPi | cytosol | 2.7.7.1, 2.7.7.18 | dpn:BCB69_02430 or smf:Smon_0517 or mul:MUL_3692 or obj:EIO64_03080 | -
rxn30860_c: Nicotinamide ribonucleotide phosphohydrolase | H2O + Nicotinamide ribonucleotide ⇌ N-Ribosylnicotinamide + Phosphate | cytosol | 3.1.3.5 | bana:BARAN1_0251 or bpf:BpOF4_05935 or dho:Dia5BBH33_13750 or lsp:Bsph_1990 or mhw:ACT01_04560 | -
rxn01671_c: ATP:N-ribosylnicotinamide 5'-phosphotransferase | ATP + N-Ribosylnicotinamide ⇌ ADP + H+ + Nicotinamide ribonucleotide | cytosol | 2.7.1.22 | smf:Smon_0517 | -
rxn01669_c: Nicotinamide-D-ribonucleotide amidohydrolase | H2O + Nicotinamide ribonucleotide ⇌ NH3 + Nicotinate ribonucleotide | cytosol | 3.5.1.42 | dho:Dia5BBH33_08160 | -
rxn35310_c: Atp:Nicotinamide-Nucleotide Adenylyltransferase, Nucleus | Nicotinate ribonucleotide + ATP → Deamido-NAD + PPi | cytosol | 2.7.7.1, 2.7.7.18 | dpn:BCB69_02430 or smf:Smon_0517 or mul:MUL_3692 or obj:EIO64_03080 | -
rxn02154_c: Deamino-NAD+ nucleotidohydrolase | H2O + Deamido-NAD ⇌ AMP + 2 H+ + Nicotinate ribonucleotide | cytosol | 3.6.1.22, 3.6.1.9 | mros:EHO51_06880 | -
rxn31946_c: Nicotinate Phosphoribosyltransferase | PPi + Nicotinate ribonucleotide ⇌ PRPP + Niacin | cytosol | 2.4.2.11 | dho:Dia5BBH33_01310 or aaxa:NCTC10138_01451 | -
rxn38280_c: Nicotinamidase | Nicotinamide + H2O ⇌ NH3 + Niacin | cytosol | 3.5.1.19, 3.5.1.4 | dpn:BCB69_04060 | -
rxn01647_c: Nicotinate D-ribonucleoside:orthophosphate ribosyltransferase | Nicotinate D-ribonucleoside + Phosphate ⇌ H+ + Niacin + Ribose 1-phosphate | cytosol | 2.4.2.1 | apv:Apar_0977 | -
rxn01646_c: N-Ribosylnicotinamide:orthophosphate ribosyltransferase | Phosphate + N-Ribosylnicotinamide ⇌ H+ + Nicotinamide + Ribose 1-phosphate | cytosol | 2.4.2.1 | apv:Apar_0977 | -
rxn02400_c: Nicotinate D-ribonucleotide phosphohydrolase | H2O + Nicotinate ribonucleotide → Nicotinate D-ribonucleoside + Phosphate | cytosol | 3.1.3.5 | bana:BARAN1_0251 or bpf:BpOF4_05935 or dho:Dia5BBH33_13750 or lsp:Bsph_1990 or mhw:ACT01_04560 | -
rxn33083_c: Nad(+) Synthase (Glutamine-Hydrolysing) | H2O + ATP + L-Glutamine + Deamido-NAD → NAD + PPi + AMP + L-Glutamate + 2 H+ | cytosol | 6.3.5.1 | dho:Dia5BBH33_02440 | -
rxn38696_c: Rxnbwi-19.X | ATP + NAD ⇌ NADP + ADP + H+ | cytosol | 2.7.1.23 | dho:Dia5BBH33_09370 | -